MEint885 (celawson87/reverseEcology): Reactions with no subsystem
Organism: an organism or community that the file does not name
93 reactions and 35 genes.

1. anteisoheptadecanoyl-1-acylglycerol-3-phosphate O-acyltransferase (rxn10215_c), EC 2.3.1.51
   fa12coa + 1-anteisoheptadecanoyl-sn-glycerol 3-phosphate -> CoA + 1,2-dianteisoheptadecanoyl-sn-glycerol 3-phosphate  (cytosol)
   Genes: MEint885_CDS_104 or MEint885_CDS_480 or MEint885_CDS_26

2. anteisoheptadecanoyl-phosphatidate cytidylyltransferase (rxn10221_c), EC 2.7.7.41
   CTP + 1,2-dianteisoheptadecanoyl-sn-glycerol 3-phosphate <-> PPi + CDP-1,2-dianteisoheptadecanoylglycerol  (cytosol)
   Genes: MEint885_CDS_696

3. anteisoheptadecanoyl-CDPdiacylglycerol:sn-glycerol-3-phosphate 3-phosphatidyltransferase (rxn10260_c), EC 2.7.8.5
   Glycerol-3-phosphate + CDP-1,2-dianteisoheptadecanoylglycerol <-> CMP + Dianteisoheptadecanoylphosphatidylglycerophosphate  (cytosol)
   Genes: MEint885_CDS_778 or MEint885_CDS_83

4. aminopeptidase (rxn12636_c)
   H2O + H+ + met-L-ala-L <-> L-Alanine + L-Methionine  (cytosol)
   Genes: MEint885_CDS_660 or MEint885_CDS_426

5. aminopeptidase (rxn12644_c)
   H2O + ala-L-Thr-L <-> L-Alanine + L-Threonine  (cytosol)
   Genes: MEint885_CDS_660 or MEint885_CDS_426

6. aminopeptidase (rxn12640_c)
   H2O + ala-L-glu-L <-> L-Glutamate + L-Alanine  (cytosol)
   Genes: MEint885_CDS_660 or MEint885_CDS_426

7. aminopeptidase (rxn12634_c)
   H2O + gly-glu-L <-> L-Glutamate + Glycine  (cytosol)
   Genes: MEint885_CDS_660 or MEint885_CDS_426

8. 4-Hydroxy-L-glutamate:2-oxoglutarate aminotransferase (rxn02339_c), EC 2.6.1.23
   2-Oxoglutarate + 4-Hydroxy-L-glutamate <-> L-Glutamate + 4-Hydroxy-2-oxoglutarate  (cytosol)
   Genes: MEint885_CDS_454 or MEint885_CDS_611

9. 10-Formyltetrahydrofolate:L-glutamate ligase (ADP-forming) (rxn01210_c), EC 6.3.2.12, 6.3.2.17
   ATP + L-Glutamate + 10-Formyltetrahydrofolate -> ADP + Phosphate + H+ + 10-Formyl-THF-L-glutamate  (cytosol)
   Genes: MEint885_CDS_743 and MEint885_CDS_743

10. aminopeptidase (rxn12637_c), EC 3.4.13.18
   H2O + gly-asp-L <-> Glycine + L-Aspartate  (cytosol)
   Genes: MEint885_CDS_660 or MEint885_CDS_426

11. Gly-Cys aminopeptidase (rxn12844_c), EC 3.4.11.2
   H2O + Gly-Cys <-> Glycine + L-Cysteine  (cytosol)
   Genes: MEint885_CDS_660 or MEint885_CDS_426

12. aminopeptidase (rxn12645_c)
   H2O + gly-asn-L <-> Glycine + L-Asparagine  (cytosol)
   Genes: MEint885_CDS_660 or MEint885_CDS_426

13. Gly-Leu aminopeptidase (rxn12845_c), EC 3.4.11.2
   H2O + Gly-Leu <-> Glycine + L-Leucine  (cytosol)
   Genes: MEint885_CDS_660 or MEint885_CDS_426

14. aminopeptidase (rxn12641_c), EC 3.4.13.18
   H2O + L-alanylglycine <-> Glycine + L-Alanine  (cytosol)
   Genes: MEint885_CDS_660 or MEint885_CDS_426

15. aminopeptidase (rxn12646_c), EC 3.4.13.18
   H2O + Gly-Gln <-> Glycine + L-Glutamine  (cytosol)
   Genes: MEint885_CDS_660 or MEint885_CDS_426

16. Gly-Phe aminopeptidase (rxn12846_c), EC 3.4.11.2
   H2O + Gly-Phe <-> Glycine + L-Phenylalanine  (cytosol)
   Genes: MEint885_CDS_660 or MEint885_CDS_426

17. Gly-Try aminopeptidase (rxn12847_c), EC 3.4.11.2
   H2O + Gly-Tyr <-> Glycine + L-Tyrosine  (cytosol)
   Genes: MEint885_CDS_660 or MEint885_CDS_426

18. aminopeptidase (rxn12635_c), EC 3.4.13.18
   H2O + Gly-Met <-> Glycine + L-Methionine  (cytosol)
   Genes: MEint885_CDS_660 or MEint885_CDS_426

19. thiazole phosphate synthesis (rxn09310_c)
   ATP + L-Tyrosine + L-Cysteine + 1-deoxy-D-xylulose5-phosphate -> H2O + CO2 + PPi + AMP + L-Alanine + 4-Methyl-5--2-phosphoethyl-thiazole + 4-Hydroxy-benzylalcohol  (cytosol)
   Genes: unknown genes and MEint885_CDS_282 and unknown genes

20. aminopeptidase (rxn12633_c), EC 3.4.13.18
   H2O + ala-L-asp-L <-> L-Alanine + L-Aspartate  (cytosol)
   Genes: MEint885_CDS_660 or MEint885_CDS_426

21. aminopeptidase (rxn12642_c), EC 3.4.13.18
   H2O + Ala-His <-> L-Alanine + L-Histidine  (cytosol)
   Genes: MEint885_CDS_660 or MEint885_CDS_426

22. aminopeptidase (rxn12639_c), EC 3.4.13.18
   H2O + Ala-Gln <-> L-Alanine + L-Glutamine  (cytosol)
   Genes: MEint885_CDS_660 or MEint885_CDS_426

23. aldehyde dehydrogenase (glyoxylate, NAD) (rxn05734_c)
   H2O + NAD + Glyoxalate <-> NADH + 2 H+ + Oxalate  (cytosol)
   Genes: MEint885_CDS_805

24. Peptidoglycan subunit synthesis (rxn10199_c)
   Undecaprenyl-diphospho-N-acetylmuramoyl--N-acetylglucosamine-L-ala-D-glu-meso-2-6-diaminopimeloyl-D-ala-D-ala + Peptidoglycan polymer (n-1 subunits) <-> Bactoprenyl diphosphate + Peptidoglycan polymer (n subunits)  (cytosol)
   Genes: MEint885_CDS_719

25. isohexadecanoyl-1-acylglycerol-3-phosphate O-acyltransferase (rxn10219_c), EC 2.3.1.51
   fa6coa + 1-isohexadecanoyl-sn-glycerol 3-phosphate -> CoA + 1,2-diisohexadecanoyl-sn-glycerol 3-phosphate  (cytosol)
   Genes: MEint885_CDS_104 or MEint885_CDS_480 or MEint885_CDS_26

26. isohexadecanoyl-phosphatidate cytidylyltransferase (rxn10225_c), EC 2.7.7.41
   CTP + 1,2-diisohexadecanoyl-sn-glycerol 3-phosphate <-> PPi + CDP-1,2-diisohexadecanoylglycerol  (cytosol)
   Genes: MEint885_CDS_696

27. isohexadecanoyl-CDPdiacylglycerol:sn-glycerol-3-phosphate 3-phosphatidyltransferase (rxn10264_c), EC 2.7.8.5
   Glycerol-3-phosphate + CDP-1,2-diisohexadecanoylglycerol <-> CMP + Diisohexadecanoylphosphatidylglycerophosphate  (cytosol)
   Genes: MEint885_CDS_778 or MEint885_CDS_83

28. myristoyl-lipoteichoic acid synthesis (n=24), linked, N-acetylglucosamine substituted (rxn10308_c), EC 2.7.8.-
   24 UDP-N-acetylglucosamine + Myristoyllipoteichoic acid (n=24), linked, unsubstituted <-> 24 UDP + Myristoyllipoteichoic acid (n=24), linked, N-acetyl-D-glucosamine  (cytosol)
   Genes: MEint885_CDS_371 or MEint885_CDS_134

29. Undecaprenyl-diphospho-N-acetylmuramoyl-(N-acetylglucosamine)- (rxn03409_c), EC 6.3.1.2
   ATP + NH3 + Undecaprenyl-diphospho-N-acetylmuramoyl--N-acetylglucosamine-L-ala-D-glu-meso-2-6-diaminopimeloyl-D-ala-D-ala -> ADP + Phosphate + H+ + Undecaprenyl-diphospho-N-acetylmuramoyl-(N-acetylglucosamine)-L-alanyl-D-glutaminyl-meso-2,6-diaminopimeloyl-D-alanyl-D-alanine  (cytosol)
   Genes: MEint885_CDS_29

30. rxn03931 (rxn03931_c), EC 3.7.1.-
   H2O + DKDI -> H+ + DKH  (cytosol)
   Genes: MEint885_CDS_556

31. ATP:5-dehydro-2-deoxy-D-gluconate 6-phosphotransferase (rxn03932_c)
   ATP + DKH <-> ADP + DKHP  (cytosol)
   Genes: MEint885_CDS_557 and MEint885_CDS_558

32. anteisoheptadecanoyl-lipoteichoic acid synthesis (n=24), linked, N-acetylglucosamine substituted (rxn10311_c), EC 2.7.8.-
   24 UDP-N-acetylglucosamine + Anteisoheptadecanoyllipoteichoic acid (n=24), linked, unsubstituted <-> 24 UDP + Anteisoheptadecanoyllipoteichoic acid (n=24), linked, N-acetyl-D-glucosamine  (cytosol)
   Genes: MEint885_CDS_371 or MEint885_CDS_134

33. 1-octadec-7-enoyl-sn-glycerol 3-phosphate O-acyltransferase (n-C18:1) (rxn08089_c), EC 2.3.1.51
   Octadecenoyl-ACP + 1-octadec-11-enoyl-sn-glycerol 3-phosphate -> ACP + 1,2-dioctadec-11-enoyl-sn-glycerol 3-phosphate  (cytosol)
   Genes: MEint885_CDS_104 or MEint885_CDS_480 or MEint885_CDS_26

34. CDP-diacylglycerol synthetase (n-C18:1) (rxn08312_c), EC 2.7.7.41
   CTP + 1,2-dioctadec-11-enoyl-sn-glycerol 3-phosphate <-> PPi + CDP-1,2-dioctadec-11-enoylglycerol  (cytosol)
   Genes: MEint885_CDS_696

35. Phosphatidylglycerol synthase (n-C18:1) (rxn09114_c), EC 2.7.8.5
   Glycerol-3-phosphate + CDP-1,2-dioctadec-11-enoylglycerol <-> CMP + Phosphatidylglycerophosphate dioctadec-11-enoyl  (cytosol)
   Genes: MEint885_CDS_778 or MEint885_CDS_83

36. myristoyl-1-acylglycerol-3-phosphate O-acyltransferase (rxn10212_c), EC 2.3.1.51
   Myristoyl-CoA + 1-tetradecanoyl-sn-glycerol 3-phosphate -> CoA + 1,2-ditetradecanoyl-sn-glycerol 3-phosphate  (cytosol)
   Genes: MEint885_CDS_104 or MEint885_CDS_480 or MEint885_CDS_26

37. CDP-diacylglycerol synthetase (n-C14:0) (rxn08307_c), EC 2.7.7.41
   CTP + 1,2-ditetradecanoyl-sn-glycerol 3-phosphate <-> PPi + CDP-1,2-ditetradecanoylglycerol  (cytosol)
   Genes: MEint885_CDS_696

38. Phosphatidylglycerol synthase (n-C14:0) (rxn09109_c), EC 2.7.8.5
   Glycerol-3-phosphate + CDP-1,2-ditetradecanoylglycerol <-> CMP + Phosphatidylglycerophosphate ditetradecanoyl  (cytosol)
   Genes: MEint885_CDS_778 or MEint885_CDS_83

39. succinate dehyrdogenase (rxn10126_c)
   FADH2 + Ubiquinone-8 -> FAD + Ubiquinol-8  (cytosol)
   Genes: unknown gene and MEint885_CDS_802

40. 1-tetradecanoyl-sn-glycerol 3-phosphate O-acyltransferase (n-C12:0) (rxn08083_c), EC 2.3.1.51
   Dodecanoyl-ACP + 1-dodecanoyl-sn-glycerol 3-phosphate -> ACP + 1,2-didodecanoyl-sn-glycerol 3-phosphate  (cytosol)
   Genes: MEint885_CDS_104 or MEint885_CDS_480 or MEint885_CDS_26

41. CDP-diacylglycerol synthetase (n-C12:0) (rxn08306_c), EC 2.7.7.41
   CTP + 1,2-didodecanoyl-sn-glycerol 3-phosphate <-> PPi + CDP-1,2-didodecanoylglycerol  (cytosol)
   Genes: MEint885_CDS_696

42. Phosphatidylglycerol synthase (n-C12:0) (rxn09108_c), EC 2.7.8.5
   Glycerol-3-phosphate + CDP-1,2-didodecanoylglycerol <-> CMP + Phosphatidylglycerophosphate didodecanoyl  (cytosol)
   Genes: MEint885_CDS_778 or MEint885_CDS_83

43. Glycerophosphodiester phosphodiesterase (Glycerophosphoglycerol) (rxn08669_c), EC 3.1.4.46
   H2O + Glycerophosphoglycerol -> Glycerol-3-phosphate + Glycerol  (cytosol)
   Genes: MEint885_CDS_735

44. isoheptadecanoyl-CDPdiacylglycerol:sn-glycerol-3-phosphate 3-phosphatidyltransferase (rxn10259_c), EC 2.7.8.5
   Glycerol-3-phosphate + CDP-1,2-diisoheptadecanoylglycerol <-> CMP + Diisoheptadecanoylphosphatidylglycerophosphate  (cytosol)
   Genes: MEint885_CDS_778 or MEint885_CDS_83

45. Phosphatidylglycerol synthase (n-C16:0) (rxn09111_c), EC 2.7.8.5
   Glycerol-3-phosphate + CDP-1,2-dihexadecanoylglycerol <-> CMP + Phosphatidylglycerophosphate dihexadecanoyl  (cytosol)
   Genes: MEint885_CDS_778 or MEint885_CDS_83

46. anteisopentadecanoyl-CDPdiacylglycerol:sn-glycerol-3-phosphate 3-phosphatidyltransferase (rxn10263_c), EC 2.7.8.5
   Glycerol-3-phosphate + CDP-1,2-dianteisopentadecanoylglycerol <-> CMP + Dianteisopentadecanoylphosphatidylglycerophosphate  (cytosol)
   Genes: MEint885_CDS_778 or MEint885_CDS_83

47. Phosphatidylglycerol synthase (n-C14:1) (rxn09110_c), EC 2.7.8.5
   Glycerol-3-phosphate + CDP-1,2-ditetradec-7-enoylglycerol <-> CMP + Phosphatidylglycerophosphate ditetradec-7-enoyl  (cytosol)
   Genes: MEint885_CDS_778 or MEint885_CDS_83

48. Phosphatidylglycerol synthase (n-C18:0) (rxn09113_c), EC 2.7.8.5
   Glycerol-3-phosphate + CDP-1,2-dioctadecanoylglycerol <-> CMP + Phosphatidylglycerophosphate dioctadecanoyl  (cytosol)
   Genes: MEint885_CDS_778 or MEint885_CDS_83

49. isotetradecanoyl-CDPdiacylglycerol:sn-glycerol-3-phosphate 3-phosphatidyltransferase (rxn10261_c), EC 2.7.8.5
   Glycerol-3-phosphate + CDP-1,2-diisotetradecanoylglycerol <-> CMP + Diisotetradecanoylphosphatidylglycerophosphate  (cytosol)
   Genes: MEint885_CDS_778 or MEint885_CDS_83

50. Phosphatidylglycerol synthase (n-C16:1) (rxn09112_c), EC 2.7.8.5
   Glycerol-3-phosphate + CDP-1,2-dihexadec-9-enoylglycerol <-> CMP + Phosphatidylglycerophosphate dihexadec-9-enoyl  (cytosol)
   Genes: MEint885_CDS_778 or MEint885_CDS_83

51. isopentadecanoyl-CDPdiacylglycerol:sn-glycerol-3-phosphate 3-phosphatidyltransferase (rxn10262_c), EC 2.7.8.5
   Glycerol-3-phosphate + CDP-1,2-diisopentadecanoylglycerol <-> CMP + Diisopentadecanoylphosphatidylglycerophosphate  (cytosol)
   Genes: MEint885_CDS_778 or MEint885_CDS_83

52. isoheptadecanoyl-1-acylglycerol-3-phosphate O-acyltransferase (rxn10214_c), EC 2.3.1.51
   fa11coa + 1-isoheptadecanoyl-sn-glycerol 3-phosphate -> CoA + 1,2-diisoheptadecanoyl-sn-glycerol 3-phosphate  (cytosol)
   Genes: MEint885_CDS_104 or MEint885_CDS_480 or MEint885_CDS_26

53. isoheptadecanoyl-phosphatidate cytidylyltransferase (rxn10220_c), EC 2.7.7.41
   CTP + 1,2-diisoheptadecanoyl-sn-glycerol 3-phosphate <-> PPi + CDP-1,2-diisoheptadecanoylglycerol  (cytosol)
   Genes: MEint885_CDS_696

54. palmitoyl-1-acylglycerol-3-phosphate O-acyltransferase (rxn10211_c), EC 2.3.1.51
   Palmitoyl-CoA + 1-hexadecanoyl-sn-glycerol 3-phosphate -> CoA + 1,2-dihexadecanoyl-sn-glycerol 3-phosphate  (cytosol)
   Genes: MEint885_CDS_104 or MEint885_CDS_480 or MEint885_CDS_26

55. CDP-diacylglycerol synthetase (n-C16:0) (rxn08309_c), EC 2.7.7.41
   CTP + 1,2-dihexadecanoyl-sn-glycerol 3-phosphate <-> PPi + CDP-1,2-dihexadecanoylglycerol  (cytosol)
   Genes: MEint885_CDS_696

56. isohexadecanoyl-lipoteichoic acid synthesis (n=24), linked, N-acetylglucosamine substituted (rxn10315_c), EC 2.7.8.-
   24 UDP-N-acetylglucosamine + Isohexadecanoyllipoteichoic acid (n=24), linked, unsubstituted <-> 24 UDP + Isohexadecanoyllipoteichoic acid (n=24), linked, N-acetyl-D-glucosamine  (cytosol)
   Genes: MEint885_CDS_371 or MEint885_CDS_134

57. stearoyl-lipoteichoic acid synthesis (n=24), linked, N-acetylglucosamine substituted (rxn10309_c), EC 2.7.8.-
   24 UDP-N-acetylglucosamine + Stearoyllipoteichoic acid (n=24), linked, unsubstituted <-> 24 UDP + Stearoyllipoteichoic acid (n=24), linked, N-acetyl-D-glucosamine  (cytosol)
   Genes: MEint885_CDS_371 or MEint885_CDS_134

58. anteisopentadecanoyl-1-acylglycerol-3-phosphate O-acyltransferase (rxn10218_c), EC 2.3.1.51
   fa4coa + 1-anteisopentadecanoyl-sn-glycerol 3-phosphate -> CoA + 1,2-dianteisopentadecanoyl-sn-glycerol 3-phosphate  (cytosol)
   Genes: MEint885_CDS_104 or MEint885_CDS_480 or MEint885_CDS_26

59. anteisopentadecanoyl-phosphatidate cytidylyltransferase (rxn10224_c), EC 2.7.7.41
   CTP + 1,2-dianteisopentadecanoyl-sn-glycerol 3-phosphate <-> PPi + CDP-1,2-dianteisopentadecanoylglycerol  (cytosol)
   Genes: MEint885_CDS_696

60. Dihydrolipoamide:NAD+ oxidoreductase (rxn01241_c), EC 1.8.1.4
   NAD + Dihydrolipoamide <-> NADH + H+ + Lipoamide  (cytosol)
   Genes: MEint885_CDS_661

61. 1-hexadecanoyl-sn-glycerol 3-phosphate O-acyltransferase (n-C16:0) (rxn08086_c), EC 2.3.1.51
   Palmitoyl-ACP + 1-hexadecanoyl-sn-glycerol 3-phosphate -> ACP + 1,2-dihexadecanoyl-sn-glycerol 3-phosphate  (cytosol)
   Genes: MEint885_CDS_104 or MEint885_CDS_480 or MEint885_CDS_26

62. citrate hydro-lyase (rxn00973_c), EC 4.2.1.3
   Citrate <-> Isocitrate  (cytosol)
   Genes: unknown genes and (MEint885_CDS_348 or MEint885_CDS_336)

63. isopentadecanoyl-1-acylglycerol-3-phosphate O-acyltransferase (rxn10217_c), EC 2.3.1.51
   fa3coa + 1-isopentadecanoyl-sn-glycerol 3-phosphate -> CoA + 1,2-diisopentadecanoyl-sn-glycerol 3-phosphate  (cytosol)
   Genes: MEint885_CDS_104 or MEint885_CDS_480 or MEint885_CDS_26

64. isopentadecanoyl-phosphatidate cytidylyltransferase (rxn10223_c), EC 2.7.7.41
   CTP + 1,2-diisopentadecanoyl-sn-glycerol 3-phosphate <-> PPi + CDP-1,2-diisopentadecanoylglycerol  (cytosol)
   Genes: MEint885_CDS_696

65. MECDPDH (rxn05293_c)
   NADH + H+ + 2-C-methyl-D-erythritol2-4-cyclodiphosphate -> H2O + NAD + 1-Hydroxy-2-methyl-2-butenyl 4-diphosphate  (cytosol)
   Genes: MEint885_CDS_717

66. guanylate kinase (GMP:dATP) (rxn09562_c)
   dATP + GMP <-> GDP + dADP  (cytosol)
   Genes: MEint885_CDS_674

67. palmitoyl-lipoteichoic acid synthesis (n=24), linked, N-acetylglucosamine substituted (rxn10307_c), EC 2.7.8.-
   24 UDP-N-acetylglucosamine + Palmitoyllipoteichoic acid (n=24), linked, unsubstituted <-> 24 UDP + Palmitoyllipoteichoic acid (n=24), linked, N-acetyl-D-glucosamine  (cytosol)
   Genes: MEint885_CDS_371 or MEint885_CDS_134

68. 1-hexadec-7-enoyl-sn-glycerol 3-phosphate O-acyltransferase (n-C16:1) (rxn08087_c), EC 2.3.1.51
   Hexadecenoyl-ACP + 1-hexadec-9-enoyl-sn-glycerol 3-phosphate -> ACP + 1,2-dihexadec-9-enoyl-sn-glycerol 3-phosphate  (cytosol)
   Genes: MEint885_CDS_104 or MEint885_CDS_480 or MEint885_CDS_26

69. CDP-diacylglycerol synthetase (n-C16:1) (rxn08310_c), EC 2.7.7.41
   CTP + 1,2-dihexadec-9-enoyl-sn-glycerol 3-phosphate <-> PPi + CDP-1,2-dihexadec-9-enoylglycerol  (cytosol)
   Genes: MEint885_CDS_696

70. isotetradecanoyl-lipoteichoic acid synthesis (n=24), linked, N-acetylglucosamine substituted (rxn10312_c), EC 2.7.8.-
   24 UDP-N-acetylglucosamine + Isotetradecanoyllipoteichoic acid (n=24), linked, unsubstituted <-> 24 UDP + Isotetradecanoyllipoteichoic acid (n=24), linked, N-acetyl-D-glucosamine  (cytosol)
   Genes: MEint885_CDS_371 or MEint885_CDS_134

71. 1L-myo-Inositol-1-phosphate lyase (isomerizing) (rxn00609_c)
   Inositol 1-phosphate <-> D-glucose-6-phosphate  (cytosol)
   Genes: MEint885_CDS_109 or MEint885_CDS_39

72. D-Glucose-6-phosphate ketol-isomerase (rxn00558_c), EC 5.3.1.9
   D-glucose-6-phosphate <-> D-fructose-6-phosphate  (cytosol)
   Genes: MEint885_CDS_71

73. 1-octadecanoyl-sn-glycerol 3-phosphate O-acyltransferase (n-C18:0) (rxn08088_c), EC 2.3.1.51
   Octadecanoyl-ACP + 1-octadecanoyl-sn-glycerol 3-phosphate -> ACP + 1,2-dioctadecanoyl-sn-glycerol 3-phosphate  (cytosol)
   Genes: MEint885_CDS_104 or MEint885_CDS_480 or MEint885_CDS_26

74. CDP-diacylglycerol synthetase (n-C18:0) (rxn08311_c), EC 2.7.7.41
   CTP + 1,2-dioctadecanoyl-sn-glycerol 3-phosphate <-> PPi + CDP-1,2-dioctadecanoylglycerol  (cytosol)
   Genes: MEint885_CDS_696

75. isoheptadecanoyl-lipoteichoic acid synthesis (n=24), linked, N-acetylglucosamine substituted (rxn10310_c), EC 2.7.8.-
   24 UDP-N-acetylglucosamine + Isoheptadecanoyllipoteichoic acid (n=24), linked, unsubstituted <-> 24 UDP + Isoheptadecanoyllipoteichoic acid (n=24), linked, N-acetyl-D-glucosamine  (cytosol)
   Genes: MEint885_CDS_371 or MEint885_CDS_134

76. Undecaprenyl-diphospho-N-acetylmuramoyl-(N-acetylglucosamine)- (rxn03406_c), EC 6.3.1.2
   ATP + NH3 + Undecaprenyl-diphospho-N-acetylmuramoyl-(N-acetylglucosamine)-L-alanyl-D-glutamyl-L-lysyl-D-alanyl-D-alanine -> ADP + Phosphate + H+ + Undecaprenyl-diphospho-N-acetylmuramoyl-(N-acetylglucosamine)-L-alanyl-D-glutaminyl-L-lysyl-D-alanyl-D-alanine  (cytosol)
   Genes: MEint885_CDS_29

77. aldehyde dehydrogenase (aminoacetaldehyde, NAD) (rxn05735_c)
   H2O + NAD + Aminoacetaldehyde -> NADH + Glycine + 2 H+  (cytosol)
   Genes: MEint885_CDS_805

78. aminopeptidase (rxn12638_c)
   H2O + gly-pro-L -> Glycine + H+ + L-Proline  (cytosol)
   Genes: MEint885_CDS_660 or MEint885_CDS_426

79. aminopeptidase (rxn12643_c), EC 3.4.13.18
   H2O + Ala-Leu -> L-Alanine + L-Leucine  (cytosol)
   Genes: MEint885_CDS_660 or MEint885_CDS_426

80. 1-tetradec-7-enoyl-sn-glycerol 3-phosphate O-acyltransferase (n-C14:1) (rxn08085_c), EC 2.3.1.51
   Tetradecenoyl-ACP + 1-tetradec-7-enoyl-sn-glycerol 3-phosphate -> ACP + 1,2-ditetradec-7-enoyl-sn-glycerol 3-phosphate  (cytosol)
   Genes: MEint885_CDS_104 or MEint885_CDS_480 or MEint885_CDS_26

81. CDP-diacylglycerol synthetase (n-C14:1) (rxn08308_c), EC 2.7.7.41
   CTP + 1,2-ditetradec-7-enoyl-sn-glycerol 3-phosphate <-> PPi + CDP-1,2-ditetradec-7-enoylglycerol  (cytosol)
   Genes: MEint885_CDS_696

82. anteisopentadecanoyl-lipoteichoic acid synthesis (n=24), linked, N-acetylglucosamine substituted (rxn10314_c), EC 2.7.8.-
   24 UDP-N-acetylglucosamine + Anteisopentadecanoyllipoteichoic acid (n=24), linked, unsubstituted <-> 24 UDP + Anteisopentadecanoyllipoteichoic acid (n=24), linked, N-acetyl-D-glucosamine  (cytosol)
   Genes: MEint885_CDS_371 or MEint885_CDS_134

83. fumarate reductase (rxn08528_c), EC 1.3.99.1
   Fumarate + 2-Demethylmenaquinol 8 <-> Succinate + 2-Demethylmenaquinone 8  (cytosol)
   Genes: (unknown gene and MEint885_CDS_802) or MEint885_CDS_802

84. fumarate reductase (rxn08527_c), EC 1.3.99.1
   Fumarate + Menaquinol 8 <-> Succinate + Menaquinone 8  (cytosol)
   Genes: (unknown gene and MEint885_CDS_802) or MEint885_CDS_802

85. dihydroorotic acid (menaquinone-8) (rxn08336_c), EC 1.3.3.1
   S-Dihydroorotate + Menaquinone 8 -> Orotate + Menaquinol 8  (cytosol)
   Genes: MEint885_CDS_670 and MEint885_CDS_671

86. isotetradecanoyl-1-acylglycerol-3-phosphate O-acyltransferase (rxn10216_c), EC 2.3.1.51
   fa1coa + 1-isotetradecanoyl-sn-glycerol 3-phosphate -> CoA + 1,2-diisotetradecanoyl-sn-glycerol 3-phosphate  (cytosol)
   Genes: MEint885_CDS_104 or MEint885_CDS_480 or MEint885_CDS_26

87. isotetradecanoyl-phosphatidate cytidylyltransferase (rxn10222_c), EC 2.7.7.41
   CTP + 1,2-diisotetradecanoyl-sn-glycerol 3-phosphate <-> PPi + CDP-1,2-diisotetradecanoylglycerol  (cytosol)
   Genes: MEint885_CDS_696

88. 1-tetradecanoyl-sn-glycerol 3-phosphate O-acyltransferase (n-C14:0) (rxn08084_c), EC 2.3.1.51
   Myristoyl-ACP + 1-tetradecanoyl-sn-glycerol 3-phosphate -> ACP + 1,2-ditetradecanoyl-sn-glycerol 3-phosphate  (cytosol)
   Genes: MEint885_CDS_104 or MEint885_CDS_480 or MEint885_CDS_26

89. stearoyl-1-acylglycerol-3-phosphate O-acyltransferase (rxn10213_c), EC 2.3.1.51
   strcoa + 1-octadecanoyl-sn-glycerol 3-phosphate -> CoA + 1,2-dioctadecanoyl-sn-glycerol 3-phosphate  (cytosol)
   Genes: MEint885_CDS_104 or MEint885_CDS_480 or MEint885_CDS_26

90. isopentadecanoyl-lipoteichoic acid synthesis (n=24), linked, N-acetylglucosamine substituted (rxn10313_c), EC 2.7.8.-
   24 UDP-N-acetylglucosamine + Isopentadecanoyllipoteichoic acid (n=24), linked, unsubstituted <-> 24 UDP + Isopentadecanoyllipoteichoic acid (n=24), linked, N-acetyl-D-glucosamine  (cytosol)
   Genes: MEint885_CDS_371 or MEint885_CDS_134

91. O-Succinylbenzoyl-CoA 1,4-dihydroxy-2-naphthoate-lyase (rxn02898_c), EC 4.1.3.36
   Succinylbenzoyl-CoA -> CoA + 1-4-Dihydroxy-2-naphthoate  (cytosol)
   Genes: MEint885_CDS_155

92. cysteine synthase (Thiosulfate) (rxn05733_c), EC 2.5.1.47, 2.5.1.49
   H2S2O3 + O-Acetyl-L-serine + trdrd -> Acetate + Sulfite + L-Cysteine + trdox  (cytosol)
   Genes: MEint885_CDS_367

93. peptide-methionine:thioredoxin-disulfide S-oxidoreductase (rxn07438_c), EC 1.8.4.12
   H2O + trdox + Peptide-L-methionine <-> trdrd + Peptide-L-methionine (R)-S-oxide  (cytosol)
   Genes: MEint885_CDS_461

Genes: MEint885_CDS_104, MEint885_CDS_480, MEint885_CDS_26, MEint885_CDS_660, MEint885_CDS_426, MEint885_CDS_802, MEint885_CDS_805, MEint885_CDS_696, MEint885_CDS_778, MEint885_CDS_83, MEint885_CDS_719, MEint885_CDS_71, MEint885_CDS_282, MEint885_CDS_367, MEint885_CDS_371, MEint885_CDS_134, MEint885_CDS_29, MEint885_CDS_556, MEint885_CDS_735, MEint885_CDS_557, MEint885_CDS_558, MEint885_CDS_661, MEint885_CDS_348, MEint885_CDS_336, MEint885_CDS_717, MEint885_CDS_674, MEint885_CDS_109, MEint885_CDS_39, MEint885_CDS_454, MEint885_CDS_611, MEint885_CDS_461, MEint885_CDS_670, MEint885_CDS_671, MEint885_CDS_155, MEint885_CDS_743